Reactions with no subsystem in an organism or community that the file does not name (part 3 of 3)
Subsystem of (bulgTherSrcOnlyBulg)-(consets)-(minset)-(14.0) (SystemsBioinformatics/cbmpy), a genome-scale metabolic model of an organism or community that the file does not name. It holds 783 reactions.

488. purine nucleoside phosphorylase Adenosine
   Adenosine + Phosphate ⇌ Adenine + alpha D Ribose 1 phosphate  (cytosol)

489. purine nucleoside phosphorylase Deoxyadenosine
   Deoxyadenosine + Phosphate ⇌ 2 Deoxy D ribose 1 phosphate + Adenine  (cytosol)

490. purine nucleoside phosphorylase Deoxyguanosine
   Deoxyguanosine + Phosphate ⇌ 2 Deoxy D ribose 1 phosphate + Guanine  (cytosol)

491. purine nucleoside phosphatase deoxyuridine
   Deoxyuridine + Phosphate ⇌ 2 Deoxy D ribose 1 phosphate + Uracil  (cytosol)

492. purine nucleoside phosphorylase Deoxyinosine
   Deoxyinosine + Phosphate ⇌ 2 Deoxy D ribose 1 phosphate + Hypoxanthine  (cytosol)

493. purine nucleoside phosphorylase Inosine
   Inosine + Phosphate ⇌ Hypoxanthine + alpha D Ribose 1 phosphate  (cytosol)

494. hypoxanthine phosphoribosyltransferase Hypoxanthine
   Hypoxanthine + 5 Phospho alpha D ribose 1 diphosphate → IMP + Diphosphate  (cytosol)

495. purine nucleoside phosphorylase Xanthosine
   Phosphate + Xanthosine ⇌ alpha D Ribose 1 phosphate + Xanthine  (cytosol)

496. purine nucleoside phosphorylase Guanosine
   Guanosine + Phosphate ⇌ Guanine + alpha D Ribose 1 phosphate  (cytosol)

497. guanine phosphoribosyltransferase
   Guanine + 5 Phospho alpha D ribose 1 diphosphate → GMP + Diphosphate  (cytosol)

498. xanthine phosphoribosyltransferase
   5 Phospho alpha D ribose 1 diphosphate + Xanthine → Diphosphate + Xanthosine 5 phosphate  (cytosol)

499. yUMP synthetase
   alpha D Ribose 5 phosphate + Uracil ⇌ H2O + Pseudouridine 5 phosphate  (cytosol)

500. uracil phosphoribosyltransferase
   5 Phospho alpha D ribose 1 diphosphate + Uracil → Diphosphate + UMP  (cytosol)

501. adenine phosphoribosyltransferase
   Adenine + 5 Phospho alpha D ribose 1 diphosphate → AMP + Diphosphate  (cytosol)

502. ribosylhomocysteinase
   H2O + S Ribosyl L homocysteine → L Homocysteine + D Ribose  (cytosol)

503. methionine synthase
   5 Methyltetrahydrofolate + L Homocysteine → H + L Methionine + 5 6 7 8 Tetrahydrofolate  (cytosol)

504. methionine adenosyltransferase
   ATP + H2O + L Methionine → S Adenosyl L methionine + Phosphate + Diphosphate  (cytosol)

505. homocysteine S methyltransferase
   S Adenosyl L methionine + L Homocysteine → S Adenosyl L homocysteine + H + L Methionine  (cytosol)

506. 5 methyltetrahydropteroyltriglutamate homocysteine S methyltransferase
   5 Methyltetrahydropteroyltri L glutamate + L Homocysteine → L Methionine + Tetrahydropteroyltri L glutamate  (cytosol)

507. ribokinase
   ATP + D Ribose → ADP + H + alpha D Ribose 5 phosphate  (cytosol)

508. phosphoribosylpyrophosphate synthetase
   ATP + alpha D Ribose 5 phosphate ⇌ AMP + H + 5 Phospho alpha D ribose 1 diphosphate  (cytosol)

509. orotate phosphoribosyltransferase
   Orotidine 5 phosphate + Diphosphate ⇌ Orotate + 5 Phospho alpha D ribose 1 diphosphate  (cytosol)

510. dihydoorotic acid dehydrogenase NAD
   S Dihydroorotate + NAD+ ⇌ H + Nicotinamide adenine dinucleotide reduced + Orotate  (cytosol)

511. glutamine phosphoribosyldiphosphate amidotransferase
   L Glutamine + H2O + 5 Phospho alpha D ribose 1 diphosphate → L Glutamate + Diphosphate + 5 Phospho beta D ribosylamine  (cytosol)

512. phosphoribosylglycinamide synthetase
   ATP + Glycine + 5 Phospho beta D ribosylamine → ADP + N1 5 Phospho D ribosyl glycinamide + H + Phosphate  (cytosol)

513. NAPRTase
   H + Nicotinate + 5 Phospho alpha D ribose 1 diphosphate → Nicotinate D ribonucleotide + Diphosphate  (cytosol)

514. nicotinate nucleotide adenylyltransferase
   ATP + H + Nicotinate D ribonucleotide → Deamino NAD + Diphosphate  (cytosol)

515. NAD synthase nh4
   ATP + Deamino NAD + Ammonium → AMP + H + NAD+ + Diphosphate  (cytosol)

516. ribose 5 phosphate isomerase
   alpha D Ribose 5 phosphate ⇌ D Ribulose 5 phosphate  (cytosol)

517. ribulose 5 phosphate 3 epimerase
   D Ribulose 5 phosphate ⇌ D Xylulose 5 phosphate  (cytosol)

518. Fatty acid enoyl isomerase FabM reaction
   trans Hexadec 2 enoyl acyl carrier protein ⇌ cis Hexadec 2 enoyl acyl carrier protein  (cytosol)

519. beta ketoacyl ACP synthase III
   Acetyl CoA + H + Malonyl acyl carrier protein → Acetoacetyl acyl carrier protein + CO2 + CoA  (cytosol)

520. 3R 3 Hydroxybutanoyl acyl carrier proteinNADP oxidoreductase
   Acetoacetyl acyl carrier protein + H + Nicotinamide adenine dinucleotide phosphate reduced → 3R 3 Hydroxybutanoyl acyl carrier protein + NADP+  (cytosol)

521. 3R 3 Hydroxybutanoyl acyl carrier protein hydro lyase
   3R 3 Hydroxybutanoyl acyl carrier protein → But 2 enoyl acyl carrier protein + H2O  (cytosol)

522. Butyryl acyl carrier proteinmalonyl CoA C acyltransferase
   But 2 enoyl acyl carrier protein + H + Nicotinamide adenine dinucleotide reduced → Butyryl acyl carrier protein + NAD+  (cytosol)

523. alcohol dehydrogenase L glyceraldehyde to glycerol NADP
   L Glyceraldehyde + H + Nicotinamide adenine dinucleotide phosphate reduced ⇌ Glycerol + NADP+  (cytosol)

524. phosphopantothenate cysteine ligase
   D 4 Phosphopantothenate + CTP + L Cysteine → N R 4 Phosphopantothenoyl L cysteine + CDP + H + Phosphate  (cytosol)

525. phosphopantothenoylcysteine decarboxylase
   N R 4 Phosphopantothenoyl L cysteine + H → CO2 + Pantetheine 4 phosphate  (cytosol)

526. pantetheine phosphate adenylyltransferase
   ATP + H + Pantetheine 4 phosphate ⇌ Dephospho CoA + Diphosphate  (cytosol)

527. dephospho CoA kinase
   ATP + Dephospho CoA → ADP + CoA + H  (cytosol)

528. cytidylate kinase CMP
   ATP + CMP ⇌ ADP + CDP  (cytosol)

529. asparagine synthase glutamine hydrolysing
   L Aspartate + ATP + L Glutamine + H2O → AMP + L Asparagine + L Glutamate + H + Diphosphate  (cytosol)

530. L asparaginase
   L Asparagine + H2O → L Aspartate + Ammonium  (cytosol)

531. aspartate carbamoyltransferase
   L Aspartate + Carbamoyl phosphate → N Carbamoyl L aspartate + H + Phosphate  (cytosol)

532. dihydroorotase
   S Dihydroorotate + H2O ⇌ N Carbamoyl L aspartate + H  (cytosol)

533. asparagine synthetase
   L Aspartate + ATP + Ammonium → AMP + L Asparagine + H + Diphosphate  (cytosol)

534. aspartate kinase
   L Aspartate + ATP ⇌ 4 Phospho L aspartate + ADP  (cytosol)

535. aspartate semialdehyde dehydrogenase
   L Aspartate 4 semialdehyde + NADP+ + Phosphate ⇌ 4 Phospho L aspartate + H + Nicotinamide adenine dinucleotide phosphate reduced  (cytosol)

536. L aspartase
   L Aspartate → Fumarate + Ammonium  (cytosol)

537. aspartase racemase
   D Aspartate ⇌ L Aspartate  (cytosol)

538. carbamoyl phosphate synthase glutamine hydrolysing
   2 ATP + L Glutamine + H2O + Bicarbonate → 2 ADP + Carbamoyl phosphate + L Glutamate + 2 H + Phosphate  (cytosol)

539. Glucose 6 phosphate isomerase
   D Glucose 6 phosphate ⇌ beta D glucose 6 phosphate  (cytosol)

540. glucose 6 phosphate dehydrogenase
   D Glucose 6 phosphate + NADP+ ⇌ 6 phospho D glucono 1 5 lactone + H + Nicotinamide adenine dinucleotide phosphate reduced  (cytosol)

541. 6 phosphogluconolactonase
   6 phospho D glucono 1 5 lactone + H2O → 6 Phospho D gluconate + H  (cytosol)

542. phosphogluconate dehydrogenase
   6 Phospho D gluconate + NADP+ → CO2 + Nicotinamide adenine dinucleotide phosphate reduced + D Ribulose 5 phosphate  (cytosol)

543. hexokinase D glucoseATP
   ATP + D Glucose → ADP + D Glucose 6 phosphate + H  (cytosol)

544. myo inositol 1 phosphatase
   H2O + 1D myo Inositol 1 phosphate → myo Inositol + Phosphate  (cytosol)

545. GTP cyclohydrolase I
   GTP + H2O → 2 Amino 4 hydroxy 6 erythro 1 2 3 trihydroxypropyl dihydropteridine triphosphate + Formate + H  (cytosol)

546. Dihydroneopterin triphosphate pyrophosphatase
   2 Amino 4 hydroxy 6 erythro 1 2 3 trihydroxypropyl dihydropteridine triphosphate + H2O → Dihydroneopterin monophosphate + Diphosphate  (cytosol)

547. Dihydroneopterin monophosphate dephosphorylase
   Dihydroneopterin monophosphate + H2O → 2 Amino 4 hydroxy 6 D erythro 1 2 3 trihydroxypropyl 7 8 dihydropteridine + H + Phosphate  (cytosol)

548. dihydroneopterin aldolase
   2 Amino 4 hydroxy 6 D erythro 1 2 3 trihydroxypropyl 7 8 dihydropteridine → 2 Amino 4 hydroxy 6 hydroxymethyl 7 8 dihydropteridine + Glycolaldehyde  (cytosol)

549. glycogen phosphorylase
   glycogen + Phosphate → D Glucose 1 phosphate  (cytosol)

550. UTP glucose 1 phosphate uridylyltransferase
   D Glucose 1 phosphate + H + UTP ⇌ Diphosphate + UDPglucose  (cytosol)

551. UDPglucose 4 epimerase
   UDPglucose ⇌ UDPgalactose  (cytosol)

552. galactose 1 phosphate uridylyltransferase
   alpha D Galactose 1 phosphate + H + UTP ⇌ Diphosphate + UDPgalactose  (cytosol)

553. UDPgalactopyranose mutase
   UDPgalactose → UDP D galacto 1 4 furanose  (cytosol)

554. Glucose ribitol teichoic acid ligase
   teichoic acid containing ribitol P + 25 UDPglucose → ribitol teichoic acid n25 with glucose substitutions + 25 H + 25 UDP  (cytosol)

555. Glucose lipoteichoic acid ligase
   0.01 lipoteichoic acid n25 LPL specific + 25 UDPglucose → 0.01 Lipoteichoic acid n25 with glucose residues LPL specific + 25 H + 25 UDP  (cytosol)

556. nucleoside diphosphate kinase ATPGDP
   ATP + GDP ⇌ ADP + GTP  (cytosol)

557. glycerate kinase
   ATP + R Glycerate → 3 Phospho D glycerate + ADP + H  (cytosol)

558. 5 nucleotidase AMP
   AMP + H2O → Adenosine + Phosphate  (cytosol)

559. Adenosine deaminase
   Adenosine + H + H2O → Inosine + Ammonium  (cytosol)

560. acyl carrier protein synthase
   apoprotein acyl carrier protein + CoA → Acyl carrier Protein + H + Adenosine 3 5 bisphosphate  (cytosol)

561. GTP diphosphokinase
   ATP + GTP → AMP + Guanosine 3 diphosphate 5 triphosphate + H  (cytosol)

562. agmatinase
   Agmatine + H2O → Putrescine + Urea  (cytosol)

563. urease
   2 H + H2O + Urea → CO2 + 2 Ammonium  (cytosol)

564. homoserine kinase
   ATP + L Homoserine → ADP + H + O Phospho L homoserine  (cytosol)

565. threonine synthase
   H2O + O Phospho L homoserine → Phosphate + L Threonine  (cytosol)

566. Glycerophosphodiester phosphodiesterase sn Glycero 3 phosphocholine
   sn Glycero 3 phosphocholine + H2O → Choline + sn Glycerol 3 phosphate + H  (cytosol)

567. nucleoside diphosphate kinase ATPGDP
   ATP + GDP ⇌ ADP + GTP  (cytosol)

568. fructose 1 phosphate kinase
   ATP + D Fructose 1 phosphate → ADP + D Fructose 1 6 bisphosphate + H  (cytosol)

569. thiamine diphosphokinase
   ATP + Thiamin → AMP + H + Thiamine diphosphate  (cytosol)

570. orotidine 5 phosphate decarboxylase
   H + Orotidine 5 phosphate → CO2 + UMP  (cytosol)

571. deoxyguanosine kinase
   ATP + Deoxyguanosine → ADP + dGMP + H  (cytosol)

572. pyridoxal kinase Pyridoxamine
   ATP + Pyridoxamine → ADP + H + Pyridoxamine 5 phosphate  (cytosol)

573. Hydroxymethylglutaryl CoA reductase
   CoA + R Mevalonate + 2 NADP+ ⇌ 2 H + Hydroxymethylglutaryl CoA + 2 Nicotinamide adenine dinucleotide phosphate reduced  (cytosol)

574. Hydroxymethylglutaryl CoA synthase
   CoA + H + Hydroxymethylglutaryl CoA ⇌ Acetoacetyl CoA + Acetyl CoA + H2O  (cytosol)

575. acetyl CoA C acetyltransferase
   2 Acetyl CoA ⇌ Acetoacetyl CoA + CoA  (cytosol)

576. glucosamine 1 phosphate N acetyltransferase
   Acetyl CoA + D Glucosamine 1 phosphate → N Acetyl D glucosamine 1 phosphate + CoA + H  (cytosol)

577. UDP N acetylglucosamine diphosphorylase
   N Acetyl D glucosamine 1 phosphate + H + UTP → Diphosphate + UDP N acetyl D glucosamine  (cytosol)

578. UDP N acetylglucosamine 2 epimerase
   UDP N acetyl D glucosamine ⇌ UDP N acetyl D mannosamine  (cytosol)

579. acetaldehyde dehydrogenase acetylating
   Acetaldehyde + CoA + NAD+ ⇌ Acetyl CoA + H + Nicotinamide adenine dinucleotide reduced  (cytosol)

580. Acetyl CoAL homoserine O acetyltransferase
   Acetyl CoA + L Homoserine ⇌ O Acetyl L homoserine + CoA  (cytosol)

581. acetyl CoA carboxylase
   Acetyl CoA + ATP + Bicarbonate → ADP + H + Malonyl CoA + Phosphate  (cytosol)

582. b ketoacyl synthetase Iso C161
   16 H + Isobutyryl CoA + 6 Malonyl CoA + 11 Nicotinamide adenine dinucleotide phosphate reduced → 6 CO2 + 7 CoA + Fatty acid Iso C161 + 5 H2O + 11 NADP+  (cytosol)

583. b ketoacyl synthetase Iso C171
   16 H + Isovaleryl CoA + 6 Malonyl CoA + 11 Nicotinamide adenine dinucleotide phosphate reduced → 6 CO2 + 7 CoA + Fatty acid Iso C171 + 5 H2O + 11 NADP+  (cytosol)

584. b ketoacyl synthetase n C140
   Acetyl CoA + 17 H + 6 Malonyl CoA + 12 Nicotinamide adenine dinucleotide phosphate reduced → 6 CO2 + 7 CoA + 5 H2O + Myristate Fatty acid n C140 fa2 + 12 NADP+  (cytosol)

585. b ketoacyl synthetase Anteiso C171
   2 Methylbutanoyl CoA + 16 H + 6 Malonyl CoA + 11 Nicotinamide adenine dinucleotide phosphate reduced → 6 CO2 + 7 CoA + Fatty acid Anteiso C171 + 5 H2O + 11 NADP+  (cytosol)

586. b ketoacyl synthetase Iso C140
   14 H + Isobutyryl CoA + 5 Malonyl CoA + 10 Nicotinamide adenine dinucleotide phosphate reduced → 5 CO2 + 6 CoA + Fatty acid Iso C140 + 4 H2O + 10 NADP+  (cytosol)

587. b ketoacyl synthetase Iso C150
   14 H + Isovaleryl CoA + 5 Malonyl CoA + 10 Nicotinamide adenine dinucleotide phosphate reduced → 5 CO2 + 6 CoA + Fatty acid Iso C150 + 4 H2O + 10 NADP+  (cytosol)

588. b ketoacyl synthetase n C181
   Acetyl CoA + 22 H + 8 Malonyl CoA + 15 Nicotinamide adenine dinucleotide phosphate reduced → 8 CO2 + 9 CoA + 7 H2O + 15 NADP+ + octadecenoate n C181  (cytosol)

589. b ketoacyl synthetase Anteiso C150
   2 Methylbutanoyl CoA + 14 H + 5 Malonyl CoA + 10 Nicotinamide adenine dinucleotide phosphate reduced → 5 CO2 + 6 CoA + Fatty acid Anteiso C150 + 4 H2O + 10 NADP+  (cytosol)

590. b ketoacyl synthetase n C161
   Acetyl CoA + 19 H + 7 Malonyl CoA + 13 Nicotinamide adenine dinucleotide phosphate reduced → 7 CO2 + 8 CoA + 6 H2O + hexadecenoate n C161 + 13 NADP+  (cytosol)

591. b ketoacyl synthetase n C180
   Acetyl CoA + 23 H + 8 Malonyl CoA + 16 Nicotinamide adenine dinucleotide phosphate reduced → 8 CO2 + 9 CoA + 7 H2O + 16 NADP+ + octadecanoate n C180  (cytosol)

592. b ketoacyl synthetase Anteiso C170
   2 Methylbutanoyl CoA + 17 H + 6 Malonyl CoA + 12 Nicotinamide adenine dinucleotide phosphate reduced → 6 CO2 + 7 CoA + Fatty acid Anteiso C170 + 5 H2O + 12 NADP+  (cytosol)

593. b ketoacyl synthetase palmitate n C160
   Acetyl CoA + 20 H + 7 Malonyl CoA + 14 Nicotinamide adenine dinucleotide phosphate reduced → 7 CO2 + 8 CoA + 6 H2O + Hexadecanoate n C160 + 14 NADP+  (cytosol)

594. b ketoacyl synthetase Iso C170
   17 H + Isovaleryl CoA + 6 Malonyl CoA + 12 Nicotinamide adenine dinucleotide phosphate reduced → 6 CO2 + 7 CoA + Fatty acid Iso C170 + 5 H2O + 12 NADP+  (cytosol)

595. b ketoacyl synthetase Iso C160
   17 H + Isobutyryl CoA + 6 Malonyl CoA + 12 Nicotinamide adenine dinucleotide phosphate reduced → 6 CO2 + 7 CoA + Fatty acid iso C160 + 5 H2O + 12 NADP+  (cytosol)

596. diaminopimelate decarboxylase
   meso 2 6 Diaminoheptanedioate + H ⇌ CO2 + L Lysine  (cytosol)

597. lysine decarboxylase
   H + L Lysine → 1 5 Diaminopentane + CO2  (cytosol)

598. fructokinase
   ATP + D Fructose → ADP + D Fructose 6 phosphate + H  (cytosol)

599. inorganic diphosphatase
   H2O + Diphosphate → H + 2 Phosphate  (cytosol)

600. mevalonate kinase
   ATP + R Mevalonate → R 5 Phosphomevalonate + ADP + H  (cytosol)

601. phosphomevalonate kinase
   R 5 Phosphomevalonate + ATP → R 5 Diphosphomevalonate + ADP  (cytosol)

602. diphosphomevalonate decarboxylase
   R 5 Diphosphomevalonate + ATP → ADP + CO2 + Isopentenyl diphosphate + Phosphate  (cytosol)

603. Undecaprenyl diphosphate synthase
   Farnesyl diphosphate + 8 Isopentenyl diphosphate → 8 Diphosphate + Undecaprenyl diphosphate  (cytosol)

604. isopentenyl diphosphate D isomerase
   Isopentenyl diphosphate ⇌ Dimethylallyl diphosphate  (cytosol)

605. dimethylallyltranstransferase
   Dimethylallyl diphosphate + Isopentenyl diphosphate → Geranyl diphosphate + Diphosphate  (cytosol)

606. geranyltranstransferase
   Geranyl diphosphate + Isopentenyl diphosphate → Farnesyl diphosphate + Diphosphate  (cytosol)

607. cytidine kinase GTP
   Cytidine + GTP → CMP + GDP + H  (cytosol)

608. cystathionine g lyase
   L Cystathionine + H2O → 2 Oxobutanoate + L Cysteine + Ammonium  (cytosol)

609. MoaDcysteine sulfur transferase
   MPT synthase small subunit MoaD + ATP + L Cysteine + H2O → MPT synthase sulfurylated small subunit MoaD SH + AMP + Diphosphate + L Serine  (cytosol)

610. thiazole phosphate synthesis
   MPT synthase sulfurylated small subunit MoaD SH + 1 deoxy D xylulose 5 phosphate + Glycine + NADP+ → 4 Methyl 5 2 phosphoethyl thiazole + MPT synthase small subunit MoaD + CO2 + 2 H + 2 H2O + Nicotinamide adenine dinucleotide phosphate reduced  (cytosol)

611. pyridoxal kinase Pyridoxal
   ATP + Pyridoxal → ADP + 2 H + Pyridoxal 5 phosphate  (cytosol)

612. phosphomannomutase
   D Mannose 1 phosphate ⇌ D Mannose 6 phosphate  (cytosol)

613. NAD kinase
   ATP + NAD+ → ADP + H + NADP+  (cytosol)

614. mevalonate kinase
   ATP + R Mevalonate → R 5 Phosphomevalonate + ADP + H  (cytosol)

615. phosphomevalonate kinase
   R 5 Phosphomevalonate + ATP → R 5 Diphosphomevalonate + ADP  (cytosol)

616. diphosphomevalonate decarboxylase
   R 5 Diphosphomevalonate + ATP → ADP + CO2 + Isopentenyl diphosphate + Phosphate  (cytosol)

617. Undecaprenyl diphosphate synthase
   Farnesyl diphosphate + 8 Isopentenyl diphosphate → 8 Diphosphate + Undecaprenyl diphosphate  (cytosol)

618. isopentenyl diphosphate D isomerase
   Isopentenyl diphosphate ⇌ Dimethylallyl diphosphate  (cytosol)

619. dimethylallyltranstransferase
   Dimethylallyl diphosphate + Isopentenyl diphosphate → Geranyl diphosphate + Diphosphate  (cytosol)

620. geranyltranstransferase
   Geranyl diphosphate + Isopentenyl diphosphate → Farnesyl diphosphate + Diphosphate  (cytosol)

621. 5 nucleotidase CMP
   CMP + H2O → Cytidine + Phosphate  (cytosol)

622. cytidine kinase GTP
   Cytidine + GTP → CMP + GDP + H  (cytosol)

623. cytidine kinase ATP
   ATP + Cytidine → ADP + CMP + H  (cytosol)

624. cytidine deaminase
   Cytidine + H + H2O → Ammonium + Uridine  (cytosol)

625. lactase
   H2O + Lactose → D Galactose + D Glucose  (cytosol)

626. aldose 1 epimerase
   D Galactose ⇌ alpha D galactose  (cytosol)

627. galactokinase
   alpha D galactose + ATP → ADP + alpha D Galactose 1 phosphate + H  (cytosol)

628. cystathionine b lyase
   L Cystathionine + H2O → L Homocysteine + Ammonium + Pyruvate  (cytosol)

629. nicotinamidase reversible
   H2O + Nicotinamide ⇌ Nicotinate + Ammonium  (cytosol)

630. lactase
   H2O + Lactose → D Galactose + D Glucose  (cytosol)

631. purine nucleosidase xanthosine
   H2O + Xanthosine → D Ribose + Xanthine  (cytosol)

632. dihydropteroate synthase
   2 Amino 4 hydroxy 6 hydroxymethyl 7 8 dihydropteridine diphosphate + 4 Aminobenzoate → Dihydropteroate + Diphosphate  (cytosol)

633. undecaprenol kinase
   ATP + Undecaprenol → ADP + H + Undecaprenyl phosphate  (cytosol)

634. Hydroxymethylglutaryl CoA reductase
   CoA + R Mevalonate + 2 NADP+ ⇌ 2 H + Hydroxymethylglutaryl CoA + 2 Nicotinamide adenine dinucleotide phosphate reduced  (cytosol)

635. homoserine dehydrogenase NADPH
   L Homoserine + NADP+ ⇌ L Aspartate 4 semialdehyde + H + Nicotinamide adenine dinucleotide phosphate reduced  (cytosol)

636. homoserine kinase
   ATP + L Homoserine → ADP + H + O Phospho L homoserine  (cytosol)

637. threonine synthase
   H2O + O Phospho L homoserine → Phosphate + L Threonine  (cytosol)

638. L threonine deaminase
   L Threonine → 2 Oxobutanoate + Ammonium  (cytosol)

639. purine nucleosidase guanosine
   Guanosine + H2O → Guanine + D Ribose  (cytosol)

640. ADPribose diphosphatase
   ADPribose + H2O → AMP + 2 H + alpha D Ribose 5 phosphate  (cytosol)

641. acetyl diaminopimelate deacetylase
   N6 Acetyl LL 2 6 diaminoheptanedioate + H + H2O → LL 2 6 Diaminoheptanedioate + Acetate  (cytosol)

642. diaminopimelate epimerase
   LL 2 6 Diaminoheptanedioate ⇌ meso 2 6 Diaminoheptanedioate  (cytosol)

643. diaminopimelate decarboxylase
   meso 2 6 Diaminoheptanedioate + H → CO2 + L Lysine  (cytosol)

644. milk derived peptidolysis
   H2O + 0.001 average milk derived peptide → 0.032 L Alanine + 0.031 L Arginine + 0.076 L Aspartate + 0.014 L Cysteine + 0.224 L Glutamate + 0.017 Glycine + 0.024 L Histidine + 0.041 L Isoleucine + 0.09 L Leucine + 0.076 L Lysine + 0.023 L Methionine + 0.054 L Phenylalanine + 0.088 L Proline + 0.058 L Serine + 0.043 L Threonine + 0.008 L Tryptophan + 0.046 L Tyrosine + 0.055 L Valine  (cytosol)

645. alanine racemase
   L Alanine ⇌ D Alanine  (cytosol)

646. D Alanine lipoteichoic acid ligase
   0.01 lipoteichoic acid n25 LPL specific + 25 D Alanine + 25 ATP → 0.01 Lipoteichoic acid n25 with 100 D Ala substitutions LPL specific + 25 ADP + 25 Phosphate  (cytosol)

647. D Alanine ribitol teichoic acid ligase
   teichoic acid containing ribitol P + 25 D Alanine + 25 ATP → ribitol teichoic acid n25 with D Ala substitutions + 25 ADP + 25 Phosphate  (cytosol)

648. D alanine D lactate ligase reversible
   D Alanine + ATP + D Lactate ⇌ ADP + D Alanyl D lactate + Phosphate  (cytosol)

649. arginine decarboxylase
   L Arginine + H → Agmatine + CO2  (cytosol)

650. homoserine dehydrogenase NADPH
   L Homoserine + NADP+ ⇌ L Aspartate 4 semialdehyde + H + Nicotinamide adenine dinucleotide phosphate reduced  (cytosol)

651. aspartate semialdehyde dehydrogenase
   L Aspartate 4 semialdehyde + NADP+ + Phosphate ⇌ 4 Phospho L aspartate + H + Nicotinamide adenine dinucleotide phosphate reduced  (cytosol)

652. aspartate kinase
   L Aspartate + ATP ⇌ 4 Phospho L aspartate + ADP  (cytosol)

653. pantothenate kinase
   ATP + R Pantothenate → D 4 Phosphopantothenate + ADP + H  (cytosol)

654. 5 nucleotidase dGMP
   dGMP + H2O → Deoxyguanosine + Phosphate  (cytosol)

655. Cytosine deaminase
   Cytosine + H + H2O → Ammonium + Uracil  (cytosol)

656. 2 dehydropantoate 2 reductase
   2 Dehydropantoate + H + Nicotinamide adenine dinucleotide phosphate reduced → NADP+ + R Pantoate  (cytosol)

657. nh4 Dissociation
   Ammonium ⇌ H + Ammonia  (cytosol)

658. cytidine deaminase
   Cytidine + H + H2O → Ammonium + Uridine  (cytosol)

659. uridine kinase ITPUridine
   ITP + Uridine → H + IDP + UMP  (cytosol)

660. nucleoside diphophate kinase ATPIDP
   ATP + IDP ⇌ ADP + ITP  (cytosol)

661. cytidine kinase ITP
   Cytidine + ITP → CMP + H + IDP  (cytosol)

662. pyrimidine nucleosidase uridine
   H2O + Uridine → D Ribose + Uracil  (cytosol)

663. uridine kinase GTPUridine
   GTP + Uridine → GDP + H + UMP  (cytosol)

664. uridine kinase ATPUridine
   ATP + Uridine → ADP + H + UMP  (cytosol)

665. UDP sugar hydrolase
   H2O + UDP 2 3 bis 3 hydroxytetradecanoyl glucosamine → 2 H + 2 3 Bis 3 hydroxytetradecanoyl beta D glucosaminyl 1 phosphate + UMP  (cytosol)

666. orotidine 5 phosphate decarboxylase
   H + Orotidine 5 phosphate → CO2 + UMP  (cytosol)

667. Cytosine deaminase
   Cytosine + H + H2O → Ammonium + Uracil  (cytosol)

668. ADPribose diphosphatase
   ADPribose + H2O → AMP + 2 H + alpha D Ribose 5 phosphate  (cytosol)

669. Glycerophosphodiester phosphodiesterase Glycerophosphoethanolamine
   sn Glycero 3 phosphoethanolamine + H2O → Ethanolamine + sn Glycerol 3 phosphate + H  (cytosol)

670. sucrose 6 phosphate hydrolase
   H2O + Sucrose 6 phosphate → Phosphate + Sucrose  (cytosol)

671. Deoxyadenosine deaminase
   Deoxyadenosine + H + H2O → Deoxyinosine + Ammonium  (cytosol)

672. deoxyinosine kinase
   ATP + Deoxyinosine → ADP + dIMP  (cytosol)

673. carbonate dehydratase HCO3 equilibration reaction
   CO2 + H2O ⇌ H + Bicarbonate  (cytosol)

674. precursor Z synthase
   GTP → Precursor Z in molybdenum cofactor biosynthesis + Diphosphate  (cytosol)

675. Glycerophosphodiester phosphodiesterase Glycerophosphoserine
   Glycerophosphoserine + H2O → sn Glycerol 3 phosphate + H + L Serine  (cytosol)

676. NADH oxidase H2O forming
   2 H + 2 Nicotinamide adenine dinucleotide reduced + O2 → 2 H2O + 2 NAD+  (cytosol)

677. nh4 Dissociation extracellular
   Ammonium ⇌ H + Ammonia  (extra_organism)

678. NAD kinase
   ATP + NAD+ → ADP + H + NADP+  (cytosol)

679. inorganic diphosphatase
   H2O + Diphosphate → H + 2 Phosphate  (cytosol)

680. cytidine kinase ATP
   ATP + Cytidine → ADP + CMP + H  (cytosol)

681. fructokinase
   ATP + D Fructose → ADP + D Fructose 6 phosphate + H  (cytosol)

682. glycerate kinase
   ATP + R Glycerate → 3 Phospho D glycerate + ADP + H  (cytosol)

683. trehalose 6 phosphate hydrolase
   H2O + alpha alpha Trehalose 6 phosphate → D Glucose 6 phosphate + D Glucose  (cytosol)

684. GTP diphosphokinase
   ATP + GTP → AMP + Guanosine 3 diphosphate 5 triphosphate + H  (cytosol)

685. nucleoside diphosphate kinase ATPUDP
   ATP + UDP ⇌ ADP + UTP  (cytosol)

686. CTP synthase NH3
   ATP + Ammonium + UTP → ADP + CTP + 2 H + Phosphate  (cytosol)

687. succinate semialdehyde dehydrogenase NAD
   H2O + NAD+ + Succinic semialdehyde → 2 H + Nicotinamide adenine dinucleotide reduced + Succinate  (cytosol)

688. chorismate mutase
   Chorismate → Prephenate  (cytosol)

689. adenylate kinase
   AMP + ATP ⇌ 2 ADP  (cytosol)

690. adenylate kinase
   AMP + ATP ⇌ 2 ADP  (cytosol)

691. lactoylglutathione lyase
   Reduced glutathione + Methylglyoxal → R S Lactoylglutathione  (cytosol)

692. N acetylglucosamine 6 phosphate deacetylase
   N Acetyl D glucosamine 6 phosphate + H2O → Acetate + D Glucosamine 6 phosphate  (cytosol)

693. phosphoglycolate phosphatase
   2 Phosphoglycolate + H2O → Glycolate + Phosphate  (cytosol)

694. exopolyphosphatase
   H2O + Polyphosphate → 2 H + Phosphate  (cytosol)

695. Adenosine deaminase
   Adenosine + H + H2O → Inosine + Ammonium  (cytosol)

696. purine nucleosidase inosine
   H2O + Inosine → Hypoxanthine + D Ribose  (cytosol)

697. acyl carrier protein synthase
   apoprotein acyl carrier protein + CoA → Acyl carrier Protein + H + Adenosine 3 5 bisphosphate  (cytosol)

698. superoxide dismutase
   2 H + 2 Superoxide → Hydrogen peroxide + O2  (cytosol)

699. alpha glucosidase
   H2O + Maltose → 2 D Glucose  (cytosol)

700. 5 formyltetrahydrofolate cyclo ligase
   5 Formyltetrahydrofolate + ATP → ADP + 5 10 Methenyltetrahydrofolate + Phosphate  (cytosol)

701. methylenetetrahydrofolate dehydrogenase NADP
   5 10 Methylenetetrahydrofolate + NADP+ ⇌ 5 10 Methenyltetrahydrofolate + Nicotinamide adenine dinucleotide phosphate reduced  (cytosol)

702. methylthioadenosine nucleosidase
   5 Methylthioadenosine + H2O → 5 Methylthio D ribose + Adenine  (cytosol)

703. casein derived peptidolysis
   0.001 peptides from casein + H2O → 0.0763612 L Alanine + 0.0109838 L Arginine + 0.137523 L Aspartate + 0.00227831 L Cysteine + 0.132295 L Glutamate + 0.107085 Glycine + 0.0646784 L Histidine + 0.0206099 L Isoleucine + 0.0751011 L Leucine + 0.0273245 L Lysine + 0.0737678 L Methionine + 0.0309081 L Phenylalanine + 0.0150459 L Proline + 0.0414598 L Serine + 0.017731 L Tryptophan + 0.0563104 L Tyrosine + 0.110536 L Valine  (cytosol)

704. alanine racemase
   L Alanine ⇌ D Alanine  (cytosol)

705. D alanine D alanine ligase reversible
   2 D Alanine + ATP ⇌ ADP + D Alanyl D alanine + H + Phosphate  (cytosol)

706. asparagine synthetase
   L Aspartate + ATP + Ammonium → AMP + L Asparagine + H + Diphosphate  (cytosol)

707. L asparaginase
   L Asparagine + H2O → L Aspartate + Ammonium  (cytosol)

708. histidase
   L Histidine → Ammonium + Urocanate  (cytosol)

709. urocanase
   H2O + Urocanate → 4 Imidazolone 5 propanoate  (cytosol)

710. glutathione disulfide reductase
   2 Reduced glutathione + NADP+ ⇌ Oxidized glutathione + H + Nicotinamide adenine dinucleotide phosphate reduced  (cytosol)

711. nicotinamidase reversible
   H2O + Nicotinamide ⇌ Nicotinate + Ammonium  (cytosol)

712. D serine deaminase
   D Serine → Ammonium + Pyruvate  (cytosol)

713. casein derived peptidolysis
   0.001 peptides from casein + H2O → 0.0763612 L Alanine + 0.0109838 L Arginine + 0.137523 L Aspartate + 0.00227831 L Cysteine + 0.132295 L Glutamate + 0.107085 Glycine + 0.0646784 L Histidine + 0.0206099 L Isoleucine + 0.0751011 L Leucine + 0.0273245 L Lysine + 0.0737678 L Methionine + 0.0309081 L Phenylalanine + 0.0150459 L Proline + 0.0414598 L Serine + 0.017731 L Tryptophan + 0.0563104 L Tyrosine + 0.110536 L Valine  (cytosol)

714. riboflavin kinase
   ATP + Riboflavin → ADP + flavin mononucleotide + H  (cytosol)

715. FMN adenylyltransferase
   ATP + flavin mononucleotide + H → FAD + Diphosphate  (cytosol)

716. 2 nitropropane dioxygenase
   2 2 Nitropropane + O2 → 2 Acetone + 2 H + 2 Nitrite  (cytosol)

717. shikimate kinase
   ATP + Shikimate → ADP + H + Shikimate 5 phosphate  (cytosol)

718. enoyl CoA hydratase bacterial
   2 Methylprop 2 enoyl CoA + H + H2O ⇌ S 3 Hydroxyisobutyryl CoA  (cytosol)

719. 3 isopropylmalate dehydrogenase
   3 Carboxy 2 hydroxy 4 methylpentanoate + NAD+ → 3 Carboxy 4 methyl 2 oxopentanoate + H + Nicotinamide adenine dinucleotide reduced  (cytosol)

720. 2 Oxo 4 methyl 3 carboxypentanoate decarboxylation
   3 Carboxy 4 methyl 2 oxopentanoate + H → 4 Methyl 2 oxopentanoate + CO2  (cytosol)

721. nucleoside diphosphate kinase ATPUDP
   ATP + UDP ⇌ ADP + UTP  (cytosol)

722. CTP synthase NH3
   ATP + Ammonium + UTP → ADP + CTP + 2 H + Phosphate  (cytosol)

723. UTP glucose 1 phosphate uridylyltransferase
   D Glucose 1 phosphate + H + UTP ⇌ Diphosphate + UDPglucose  (cytosol)

724. Glucose ribitol teichoic acid ligase
   teichoic acid containing ribitol P + 25 UDPglucose → ribitol teichoic acid n25 with glucose substitutions + 25 H + 25 UDP  (cytosol)

725. UDPglucose 4 epimerase
   UDPglucose ⇌ UDPgalactose  (cytosol)

726. UDPgalactopyranose mutase
   UDPgalactose → UDP D galacto 1 4 furanose  (cytosol)

727. 1 2 diacylglycerol 3 glucosyltransferase LPL specific
   0.01 1 2 Diacylglycerol LPL specific + 2 UDPglucose → 0.01 Diglucosyl diacylglycerol + 2 H + 2 UDP  (cytosol)

728. cysteine synthase
   O Acetyl L serine + Hydrogen sulfide → Acetate + L Cysteine + H  (cytosol)

729. thymidine kinase ATPthymidine
   ATP + Thymidine → ADP + dTMP + H  (cytosol)

730. flavin reductase
   H + Nicotinamide adenine dinucleotide phosphate reduced + Riboflavin → NADP+ + Reduced riboflavin  (cytosol)

731. Amylomaltase maltotriose
   Maltose + Maltotriose → D Glucose + Maltotetraose  (cytosol)

732. Amylomaltase maltotetraose
   Maltose + Maltotetraose → D Glucose + Maltopentaose  (cytosol)

733. Amylomaltase maltopentaose
   Maltose + Maltopentaose → D Glucose + Maltohexaose  (cytosol)

734. Amylomaltase maltohexaose
   Maltose + Maltohexaose → D Glucose + Maltoheptaose  (cytosol)

735. Glycerophosphodiester phosphodiesterase Glycerophosphoglycerol
   Glycerophosphoglycerol + H2O → Glycerol + sn Glycerol 3 phosphate + H  (cytosol)

736. undecaprenol kinase
   ATP + Undecaprenol → ADP + H + Undecaprenyl phosphate  (cytosol)

737. ATP maintenance requirment
   ATP + H2O → ADP + H + Phosphate  (cytosol)

738. GTP cyclohydrolase I
   GTP + H2O → 2 Amino 4 hydroxy 6 erythro 1 2 3 trihydroxypropyl dihydropteridine triphosphate + Formate + H  (cytosol)

739. Dihydroneopterin triphosphate pyrophosphatase
   2 Amino 4 hydroxy 6 erythro 1 2 3 trihydroxypropyl dihydropteridine triphosphate + H2O → Dihydroneopterin monophosphate + Diphosphate  (cytosol)

740. Dihydroneopterin monophosphate dephosphorylase
   Dihydroneopterin monophosphate + H2O → 2 Amino 4 hydroxy 6 D erythro 1 2 3 trihydroxypropyl 7 8 dihydropteridine + H + Phosphate  (cytosol)

741. dihydroneopterin aldolase
   2 Amino 4 hydroxy 6 D erythro 1 2 3 trihydroxypropyl 7 8 dihydropteridine → 2 Amino 4 hydroxy 6 hydroxymethyl 7 8 dihydropteridine + Glycolaldehyde  (cytosol)

742. 2 amino 4 hydroxy 6 hydroxymethyldihydropteridine diphosphokinase
   2 Amino 4 hydroxy 6 hydroxymethyl 7 8 dihydropteridine + ATP → 2 Amino 4 hydroxy 6 hydroxymethyl 7 8 dihydropteridine diphosphate + AMP + H  (cytosol)

743. 6 pyruvoyltetrahydropterin synthase
   2 Amino 4 hydroxy 6 erythro 1 2 3 trihydroxypropyl dihydropteridine triphosphate → 6 Pyruvoyl 5 6 7 8 tetrahydropterin + Inorganic triphosphate  (cytosol)

744. adenylate kinase Inorganic triphosphate
   AMP + Inorganic triphosphate ⇌ ADP + Diphosphate  (cytosol)

745. thiamine diphosphokinase
   ATP + Thiamin → AMP + H + Thiamine diphosphate  (cytosol)

746. 5 nucleotidase dAMP
   dAMP + H2O → Deoxyadenosine + Phosphate  (cytosol)

747. Deoxyadenosine deaminase
   Deoxyadenosine + H + H2O → Deoxyinosine + Ammonium  (cytosol)

748. ATP maintenance requirment
   ATP + H2O → ADP + H + Phosphate  (cytosol)

749. milk derived peptidolysis
   H2O + 0.001 average milk derived peptide → 0.032 L Alanine + 0.031 L Arginine + 0.076 L Aspartate + 0.014 L Cysteine + 0.224 L Glutamate + 0.017 Glycine + 0.024 L Histidine + 0.041 L Isoleucine + 0.09 L Leucine + 0.076 L Lysine + 0.023 L Methionine + 0.054 L Phenylalanine + 0.088 L Proline + 0.058 L Serine + 0.043 L Threonine + 0.008 L Tryptophan + 0.046 L Tyrosine + 0.055 L Valine  (cytosol)

750. fructose 1 phosphate kinase
   ATP + D Fructose 1 phosphate → ADP + D Fructose 1 6 bisphosphate + H  (cytosol)

751. proteolysis of milk proteins
   average milk protein → average milk derived peptide  (extra_organism)

752. methylenetetrahydrofolate reductase NADPH2
   5 Methyltetrahydrofolate + NADP+ ⇌ 2 H + 5 10 Methylenetetrahydrofolate + Nicotinamide adenine dinucleotide phosphate reduced  (cytosol)

753. pyridoxal kinase Pyridoxal
   ATP + Pyridoxal → ADP + 2 H + Pyridoxal 5 phosphate  (cytosol)

754. Glycerophosphodiester phosphodiesterase Glycerophosphoinositol
   sn Glycero 3 phospho 1 inositol + H2O → sn Glycerol 3 phosphate + H + myo Inositol  (cytosol)

755. dihydroxy acid dehydratase 2 3 dihydroxy 3 methylbutanoate
   R 2 3 Dihydroxy 3 methylbutanoate → 3 Methyl 2 oxobutanoate + H2O  (cytosol)

756. N acetylglucosamine 6 phosphate deacetylase
   N Acetyl D glucosamine 6 phosphate + H2O → Acetate + D Glucosamine 6 phosphate  (cytosol)

757. methylthioadenosine nucleosidase
   5 Methylthioadenosine + H2O → 5 Methylthio D ribose + Adenine  (cytosol)

758. phosphomannomutase
   D Mannose 1 phosphate ⇌ D Mannose 6 phosphate  (cytosol)

759. NADH oxidase H2O2 forming
   H + Nicotinamide adenine dinucleotide reduced + O2 → Hydrogen peroxide + NAD+  (cytosol)

760. polyphosphate kinase
   ATP + Diphosphate → ADP + Inorganic triphosphate  (cytosol)

761. adenylate kinase Inorganic triphosphate
   AMP + Inorganic triphosphate ⇌ ADP + Diphosphate  (cytosol)

762. alcohol dehydrogenase ethanol NAD
   Ethanol + NAD+ ⇌ Acetaldehyde + H + Nicotinamide adenine dinucleotide reduced  (cytosol)

763. 5 formyltetrahydrofolate cyclo ligase
   5 Formyltetrahydrofolate + ATP → ADP + 5 10 Methenyltetrahydrofolate + Phosphate  (cytosol)

764. carbonate dehydratase HCO3 equilibration reaction
   CO2 + H2O ⇌ H + Bicarbonate  (cytosol)

765. formylmethionine deformylase
   N Formyl L methionine + H2O → Formate + L Methionine  (cytosol)

766. phosphoribosylanthranilate isomerase
   N 5 Phospho D ribosyl anthranilate ⇌ 1 2 Carboxyphenylamino 1 deoxy D ribulose 5 phosphate  (cytosol)

767. pantothenate kinase
   ATP + R Pantothenate → D 4 Phosphopantothenate + ADP + H  (cytosol)

768. succinate semialdehyde dehydrogenase NADP
   H2O + NADP+ + Succinic semialdehyde → 2 H + Nicotinamide adenine dinucleotide phosphate reduced + Succinate  (cytosol)

769. cytidylate kinase dCMP
   ATP + dCMP ⇌ ADP + dCDP  (cytosol)

770. formylmethionine deformylase
   N Formyl L methionine + H2O → Formate + L Methionine  (cytosol)

771. purine nucleosidase adenosine
   Adenosine + H2O → Adenine + D Ribose  (cytosol)

772. thymidine kinase GTPThymidine
   GTP + Thymidine → dTMP + GDP + H  (cytosol)

773. O succinylbenzoate CoA synthase
   2 Succinyl 6 hydroxy 2 4 cyclohexadiene 1 carboxylate → H2O + o Succinylbenzoate  (cytosol)

774. 5 nucleotidase dCMP
   dCMP + H2O → Deoxycytidine + Phosphate  (cytosol)

775. deoxycytidine deaminase
   Deoxycytidine + H + H2O → Deoxyuridine + Ammonium  (cytosol)

776. succinate semialdehyde dehydrogenase NADP
   H2O + NADP+ + Succinic semialdehyde → 2 H + Nicotinamide adenine dinucleotide phosphate reduced + Succinate  (cytosol)

777. 3 isopropylmalate dehydratase
   3 Carboxy 2 hydroxy 4 methylpentanoate ⇌ 2 Isopropylmaleate + H2O  (cytosol)

778. deoxycytidine deaminase
   Deoxycytidine + H + H2O → Deoxyuridine + Ammonium  (cytosol)

779. deoxyuridine kinase ATPDeoxyuridine
   ATP + Deoxyuridine → ADP + dUMP + H  (cytosol)

780. coproporphyrinogen oxidase
   Coproporphyrinogen III + 2 H + O2 → 2 CO2 + 2 H2O + Protoporphyrinogen IX  (cytosol)

781. riboflavin kinase
   ATP + Riboflavin → ADP + flavin mononucleotide + H  (cytosol)

782. FMN adenylyltransferase
   ATP + flavin mononucleotide + H → FAD + Diphosphate  (cytosol)

783. D lactate oxidase
   D Lactate + O2 → Hydrogen peroxide + Pyruvate  (cytosol)